Methionine Metabolism in an organism or community that the file does not name
Subsystem of SRR9221952.asm1 (Gibbons-Lab/2021_microbiome_course_data), a genome-scale metabolic model of an organism or community that the file does not name. It holds 18 reactions and 15 genes.
The model file names no subsystems; reactions are grouped by the subsystem or pathway that their identifiers have in BiGG, VMH, KEGG or MetaCyc, so a group may be only a fragment of its pathway.

1. Acireductone dioxygenase (ARD_1), EC 1.13.11.54
   1,2-Dihydroxy-5-(methylthio)pent-1-en-3-one + O2 => 4-Methylthio-2-oxobutanoate + Formate + H+  (cytosol)
   Rhea 24504, 24505; KEGG R07364; MetaNetX MNXR95227

2. Methionine transaminase (ARAT), EC 2.6.1.5, 2.6.1.57
   4-Methylthio-2-oxobutanoate + L-Glutamate <=> 2-Oxoglutarate + H+ + L-Methionine  (cytosol)
   Genes: k141_393_34
   Rhea 25796, 25797; KEGG R07396; MetaNetX MNXR95923

3. Methionine adenosyltransferase (METAT), EC 2.5.1.6
   ATP + H2O + L-Methionine => S-Adenosyl-L-methionine + Phosphate + Diphosphate  (cytosol)
   Genes: k141_164_66 or k141_97_52
   Rhea 21080, 21081; KEGG R00177; MetaNetX MNXR101407

4. Cytosine 5 methyltransferase (CYTOM), EC 2.1.1.37
   S-Adenosyl-L-methionine + Cytosine <=> 5-Methylcytosine + S-Adenosyl-L-homocysteine + H+  (cytosol)
   Genes: k141_114_1
   MetaNetX MNXR97062

5. S-adenosylhomocysteine nucleosidase (AHCYSNS), EC 3.2.2.9
   S-Adenosyl-L-homocysteine + H2O => Adenine + S-Ribosyl-L-homocysteine  (cytosol)
   Genes: k141_609_52
   Rhea 17805, 17806; KEGG R00194; MetaNetX MNXR95625

6. S-ribosylhomocysteine cleavage enzyme (RHCCE), EC 4.4.1.21
   S-Ribosyl-L-homocysteine => 4,5-dihydroxy-2,3-pentanedione + L-Homocysteine  (cytosol)
   Genes: k141_1273_13
   Rhea 17753, 17754; KEGG R01291; MetaNetX MNXR104026

7. 4,5-dihydroxy-2,3-pentanedione cyclization (spontaneous) (DHPTDCs2)
   4,5-dihydroxy-2,3-pentanedione => (2R,4S)-2-methyl-2,4-dihydroxydihydrofuran-3-one  (cytosol)
   Genes: none (spontaneous)
   Rhea 35155, 35156; MetaNetX MNXR97442

8. (2R,4S)-2-methyl-2,3,3,4-tetrahydroxytetrahydrofuran synthesis (spontaneous) (MTHTHFSs)
   H2O + (2R,4S)-2-methyl-2,4-dihydroxydihydrofuran-3-one => (2R,4S)-2-methyl-2,3,3,4-tetrahydroxytetrahydrofuran  (cytosol)
   Genes: none (spontaneous)
   Rhea 35159, 35160; MetaNetX MNXR101756

9. Adenosylhomocysteinase (AHCi), EC 3.3.1.1
   S-Adenosyl-L-homocysteine + H2O <=> Adenosine + L-Homocysteine  (cytosol)
   Genes: k141_609_52
   Rhea 21708, 21709; KEGG R00192; MetaNetX MNXR95492

10. Cystathionine beta synthase (CYSTS), EC 4.2.1.22
   L-Homocysteine + L-Serine => L-Cystathionine + H2O  (cytosol)
   Genes: k141_396_131
   Rhea 10112, 10113; KEGG R01290; MetaNetX MNXR97019

11. Cystathionine b-lyase (CYSTL), EC 4.4.1.8
   L-Cystathionine + H2O => L-Homocysteine + Ammonium + Pyruvate  (cytosol)
   Genes: k141_393_34
   Rhea 13965, 13966; KEGG R01286; MetaNetX MNXR96469

12. Homocysteine S-methyltransferase (HCYSMT), EC 2.1.1.10
   S-Adenosyl-L-methionine + L-Homocysteine => S-Adenosyl-L-homocysteine + H+ + L-Methionine  (cytosol)
   Genes: k141_1098_13
   Rhea 21820, 21821; KEGG R00650; MetaNetX MNXR100577

13. MS_1
   L-Homocysteine + 5 Methyltetrahydropteroyltri L glutamate C25H36N8O12 <=> Tetrahydropteroyltri L glutamate C24H34N8O12 + L-Methionine  (cytosol)
   Genes: k141_91_13

14. Methionine synthase (METS), EC 2.1.1.13
   5-Methyltetrahydrofolate + L-Homocysteine => H+ + L-Methionine + 5,6,7,8-Tetrahydrofolate  (cytosol)
   Rhea 11172, 11173; KEGG R00946; MetaNetX MNXR101481

15. L-methionine-S-oxide reductase (METSOXR1), EC 1.8.4.13, 1.8.4.14
   L-Methionine Sulfoxide + Reduced thioredoxin => H2O + L-Methionine + Oxidized thioredoxin  (cytosol)
   Genes: k141_920_170 or k141_97_57 or (k141_1368_167 and k141_396_37) or (k141_1368_167 and k141_665_1) or (k141_1368_167 and k141_920_170) or (k141_396_37 and k141_45_10) or (k141_45_10 and k141_665_1) or (k141_45_10 and k141_920_170)
   KEGG R02025; MetaNetX MNXR101484

16. L-methionine-R-sulfoxide reductase (METSOXR2), EC 1.8.4.14
   L-methionine-R-sulfoxide + Reduced thioredoxin => H2O + L-Methionine + Oxidized thioredoxin  (cytosol)
   Genes: k141_1368_167 or k141_45_10 or k141_97_57 or (k141_1368_167 and k141_396_37) or (k141_1368_167 and k141_920_170) or (k141_1368_167 and k141_97_57) or (k141_396_37 and k141_45_10) or (k141_45_10 and k141_920_170) or (k141_45_10 and k141_97_57)
   KEGG R07608; MetaNetX MNXR138594

17. Homoserine O trans acetylase (HSERTA), EC 2.3.1.31
   Acetyl-CoA + L-Homoserine => O Acetyl L homoserine + CoA  (cytosol)
   Rhea 13701, 13702; KEGG R01776; MetaNetX MNXR100736

18. O acetylhomoserine  thiol  lyase (AHSERL), EC 2.5.1.49
   O Acetyl L homoserine + Methanethiol => Acetate + H+ + L-Methionine  (cytosol)
   Genes: k141_396_131
   Rhea 10048, 10049; KEGG R00651; MetaNetX MNXR95634

Genes: k141_609_52, k141_396_131, k141_393_34, k141_114_1, k141_1098_13, k141_164_66, k141_97_52, k141_920_170, k141_97_57, k141_1368_167, k141_396_37, k141_665_1, k141_45_10, k141_91_13, k141_1273_13